2013020.0 (lanl/friendlyNets): 6-hydroxymethyl-dihydropterin diphosphate biosynthesis II (Methanocaldococcus)
Organism: Bifidobacterium sp. N4G05
3 reactions.
The model file names no subsystems; reactions are grouped by the subsystem or pathway that their identifiers have in BiGG, VMH, KEGG or MetaCyc, so a group may be only a fragment of its pathway.

1. GTP cyclohydrolase IV, EC 3.5.4.39
   H2O + GTP -> PPi + Formate + 2 H+ + (4R)-4-[(S)-(2-amino-4-oxo-3,4,7,8-tetrahydropteridin-6-yl)(hydroxy)methyl]-1,3,2-dioxaphospholan-2-olate 2-oxide  (cytosol)

2. 7,8-dihydroneopterin 2',3'-cyclic phosphate 2'-phosphodiesterase
   (4R)-4-[(S)-(2-amino-4-oxo-3,4,7,8-tetrahydropteridin-6-yl)(hydroxy)methyl]-1,3,2-dioxaphospholan-2-olate 2-oxide + H2O -> (1S,2R)-1-(2-amino-4-oxo-3,4,7,8-tetrahydropteridin-6-yl)-1,3-dihydroxypropan-2-yl phosphate + H+  (cytosol)

3. RXN-12358, EC 3.6.1.-
   H2O + (1S,2R)-1-(2-amino-4-oxo-3,4,7,8-tetrahydropteridin-6-yl)-1,3-dihydroxypropan-2-yl phosphate -> Phosphate + Dihydroneopterin  (cytosol)